One subsystem of filtered-Reactions.tbl (DriesClose/Validation-PaRMMoSaHN), a genome-scale metabolic model of an organism or community that the file does not name: 35 reactions and 10 genes.

1. Ethanol:NAD+ oxidoreductase, EC 1.1.1.1
   NAD + Ethanol ⇌ H+ + NADH + Acetaldehyde  (cytosol)
   Genes: EGBHEG_02120 or EGBHEG_22150 or EGBHEG_23635

2. Glycerol:NAD+ oxidoreductase, EC 1.1.1.1
   NAD + Glycerol ⇌ H+ + NADH + D-Glyceraldehyde  (cytosol)
   Genes: EGBHEG_00935 or EGBHEG_01455 or EGBHEG_02120 or EGBHEG_03285 or EGBHEG_11475 or EGBHEG_22150 or EGBHEG_23635

3. Retinol:NAD+ oxidoreductase, EC 1.1.1.1
   NAD + Retinol ⇌ H+ + NADH + Retinal  (cytosol)
   Genes: EGBHEG_02120 or EGBHEG_22150 or EGBHEG_23635

4. Tryptamine:oxygen oxidoreductase(deaminating)(flavin-containing), EC 1.4.3.4, 1.4.3.9
   H2O + O2 + Tryptamine → H2O2 + NH3 + Indoleacetaldehyde  (cytosol)
   Genes: EGBHEG_07350

5. Propane-1,3-diol:NAD+ 1-oxidoreductase, EC 1.1.1.1
   H+ + NADH + Propanal ⇌ NAD + Optal  (cytosol)
   Genes: EGBHEG_02120 or EGBHEG_09470 or EGBHEG_12345 or EGBHEG_22150 or EGBHEG_23635

6. Tyramine:oxygen oxidoreductase(deaminating)(flavin-containing), EC 1.4.3.4, 1.4.3.9
   H2O + O2 + Tyramine → H2O2 + NH3 + 4-Hydroxyphenylacetaldehyde  (cytosol)
   Genes: EGBHEG_07350

7. 4-Hydroxyphenylethanol:NAD+ oxidoreductase, EC 1.1.1.1
   NAD + Tyrosol ⇌ H+ + NADH + 4-Hydroxyphenylacetaldehyde  (cytosol)
   Genes: EGBHEG_02120 or EGBHEG_22150 or EGBHEG_23635

8. Aminoacetone:oxygen oxidoreductase(deaminating)(flavin-containing), EC 1.4.3.4, 1.4.3.9
   H2O + O2 + Aminoacetone → H2O2 + NH3 + 2-Oxopropanal  (cytosol)
   Genes: EGBHEG_07350

9. 4-[(1R)-2-Amino-1-hydroxyethyl]-1,2-benzenediol:oxygen oxidoreductase(deaminating)(flavin-containing), EC 1.4.3.4, 1.4.3.9
   H2O + O2 + Arterenol → H2O2 + NH3 + 3,4-Dihydroxymandelaldehyde  (cytosol)
   Genes: EGBHEG_07350

10. 3,4-Dihydroxyphenylethyleneglycol:NAD+ oxidoreductase, EC 1.1.1.1
   NAD + 3,4-Dihydroxyphenylethyleneglycol ⇌ H+ + NADH + 3,4-Dihydroxymandelaldehyde  (cytosol)
   Genes: EGBHEG_02120 or EGBHEG_22150 or EGBHEG_23635

11. Phenylethylalcohol:NAD+ oxidoreductase, EC 1.1.1.1
   NAD + 2-phenylethanol ⇌ H+ + NADH + alpha-Tolualdehyde  (cytosol)
   Genes: EGBHEG_02120 or EGBHEG_22150 or EGBHEG_23635

12. Phenethylamine:oxygen oxidoreductase (deaminating), EC 1.4.3.4, 1.4.3.9
   H2O + O2 + Phenethylamine → H2O2 + NH3 + alpha-Tolualdehyde  (cytosol)
   Genes: EGBHEG_07350

13. 5-Hydroxytryptamine:oxygen oxidoreductase(deaminating)(flavin-containing), EC 1.4.3.4, 1.4.3.9
   H2O + O2 + Serotonin → H2O2 + NH3 + 5-Hydroxyindoleacetaldehyde  (cytosol)
   Genes: EGBHEG_07350

14. 4-[(1R)-1-Hydroxy-2-(methylamino)ethyl]-1,2-benzenediol:oxygen oxidoreductase(deaminating)(flavin-containing), EC 1.4.3.4, 1.4.3.9
   H2O + O2 + L-Adrenaline → H2O2 + 3,4-Dihydroxymandelaldehyde + Methanamine  (cytosol)
   Genes: EGBHEG_07350

15. N-Acetylputrescine:oxygen oxidoreductase(deaminating)(flavin-containing), EC 1.4.3.4, 1.4.3.9
   H2O + O2 + N-Acetylputrescine → H2O2 + NH3 + N4-Acetylaminobutanal  (cytosol)
   Genes: EGBHEG_07350

16. 4-(2-Aminoethyl)-1,2-benzenediol:oxygen oxidoreductase(deaminating)(flavin-containing), EC 1.4.3.4, 1.4.3.9
   H2O + O2 + Dopamine → H2O2 + NH3 + Protocatechuatealdehyde  (cytosol)
   Genes: EGBHEG_07350

17. N-Methylhistamine:oxygen oxidoreductase (deaminating) (copper-containing), EC 1.4.3.4, 1.4.3.9
   H2O + O2 + 3-Methylhistamine → H2O2 + NH3 + Methylimidazoleacetaldehyde  (cytosol)
   Genes: EGBHEG_07350

18. rxn03282, EC 1.1.1.1
   NAD + 5beta-Cholestane-3alpha,7alpha,26-triol ⇌ H+ + NADH + 3alpha,7alpha-Dihydroxy-5beta-cholestan-26-al  (cytosol)
   Genes: EGBHEG_02120 or EGBHEG_22150 or EGBHEG_23635

19. 3-Methoxytyramine:oxygen oxidoreductase (deaminating) (copper-containing), EC 1.4.3.4, 1.4.3.9
   H2O + O2 + 3-Methoxytyramine → H2O2 + NH3 + 3-Methoxy-4-hydroxyphenylacetaldehyde  (cytosol)
   Genes: EGBHEG_07350

20. L-Normetanephrine:oxygen oxidoreductase (deaminating) (copper-containing), EC 1.4.3.4, 1.4.3.9
   H2O + O2 + L-Normetanephrine → H2O2 + NH3 + 3-Methoxy-4-hydroxyphenylglycolaldehyde  (cytosol)
   Genes: EGBHEG_07350

21. L-Metanephrine:oxygen oxidoreductase (deaminating) (flavin-containing), EC 1.4.3.4, 1.4.3.9
   H2O + O2 + L-Metanephrine → H2O2 + Methanamine + 3-Methoxy-4-hydroxyphenylglycolaldehyde  (cytosol)
   Genes: EGBHEG_07350

22. 3-Hydroxykynurenamine:oxygen oxidoreductase(deaminating)(flavin-containing), EC 1.4.3.4, 1.4.3.9
   O2 + 3-Hydroxykynurenamine → H2O2 + NH3 + Quinoline-4,8-diol  (cytosol)
   Genes: EGBHEG_07350

23. 5-Hydroxykynurenamine:oxygen oxidoreductase(deaminating)(flavin-containing), EC 1.4.3.4, 1.4.3.9
   O2 + 5-Hydroxykynurenamine → H2O2 + NH3 + Quinoline-4,6-diol  (cytosol)
   Genes: EGBHEG_07350

24. 3-Methylbutanol:NAD(P) oxidoreductase, EC 1.1.1.1
   NAD + Isoamyl alcohol ⇌ H+ + NADH + 3-Methylbutanal  (cytosol)
   Genes: EGBHEG_02120 or EGBHEG_22150 or EGBHEG_23635

25. 1-hydroxymethylnaphthalene:NAD+ oxidoreductase, EC 1.1.1.1
   NAD + 1-Naphthalenemethanol ⇌ H+ + NADH + 1-Naphthaldehyde  (cytosol)
   Genes: EGBHEG_02120 or EGBHEG_22150 or EGBHEG_23635

26. (2-naphthyl)methanol:NAD+ oxidoreductase, EC 1.1.1.1
   NAD + (2-Naphthyl)methanol ⇌ H+ + NADH + 2-Naphthaldehyde  (cytosol)
   Genes: EGBHEG_02120 or EGBHEG_22150 or EGBHEG_23635

27. Trichloroethanol:NAD+ oxidoreductase, EC 1.1.1.1
   H+ + NADH + Chloral hydrate → H2O + NAD + Trichloroethanol  (cytosol)
   Genes: EGBHEG_02120 or EGBHEG_22150 or EGBHEG_23635

28. alcophosphamide:NAD+ oxidoreductase, EC 1.1.1.1
   H+ + NADH + Aldophosphamide ⇌ NAD + Alcophosphamide  (cytosol)
   Genes: EGBHEG_02120 or EGBHEG_22150 or EGBHEG_23635

29. 2-phenyl-1,3-propanediol monocarbamate:NAD+ oxidoreductase, EC 1.1.1.1
   NAD + 2-Phenyl-1,3-propanediol monocarbamate ⇌ H+ + NADH + 3-Carbamoyl-2-phenylpropionaldehyde  (cytosol)
   Genes: EGBHEG_02120 or EGBHEG_22150 or EGBHEG_23635

30. 4-hydroxy-5-phenyltetrahydro-1,3-oxazin-2-one:NAD+ oxidoreductase, EC 1.1.1.1
   NAD + 4-Hydroxy-5-phenyltetrahydro-1,3-oxazin-2-one ⇌ H+ + NADH + 5-Phenyl-1,3-oxazinane-2,4-dione  (cytosol)
   Genes: EGBHEG_02120 or EGBHEG_22150 or EGBHEG_23635

31. didemethylcitalopram:oxygen oxidoreductase(deaminating)(flavin-containing), EC 1.4.3.4, 1.4.3.9
   H2O + O2 + Didemethylcitalopram → H2O2 + NH3 + Citalopram aldehyde  (cytosol)
   Genes: EGBHEG_07350

32. Citalopram:oxygen oxidoreductase(deaminating)(flavin-containing), EC 1.4.3.4, 1.4.3.9
   H2O + O2 + Citalopram → H2O2 + Citalopram aldehyde + (CH3)2NH  (cytosol)
   Genes: EGBHEG_07350

33. Demethylcitalopram:oxygen oxidoreductase(deaminating)(flavin-containing), EC 1.4.3.4, 1.4.3.9
   H2O + O2 + Demethylcitalopram → H2O2 + Methanamine + Citalopram aldehyde  (cytosol)
   Genes: EGBHEG_07350

34. trans-3-Chloro-2-propene-1-ol:NAD+ oxidoreductase, EC 1.1.1.1
   NAD + trans-3-Chloro-2-propene-1-ol ⇌ H+ + NADH + 3-Chloroallyl aldehyde  (cytosol)
   Genes: EGBHEG_02120 or EGBHEG_22150 or EGBHEG_23635

35. cis-3-Chloro-2-propene-1-ol:NAD+ oxidoreductase, EC 1.1.1.1
   NAD + cis-3-Chloro-2-propene-1-ol ⇌ H+ + NADH + cis-3-Chloroallyl aldehyde  (cytosol)
   Genes: EGBHEG_02120 or EGBHEG_22150 or EGBHEG_23635

Subsystem: salidroside biosynthesis